Cardiolipin Biosynthesis CL(i-13:0/i-24:0/a-15:0/i-13:0) (SMP0060545, PW061495)

Organism: Homo sapiens
Category: Disease

Summary:
Cardiolipin (CL) is an important component of the inner mitochondrial membrane where it constitutes about 20% of the total lipid composition. It is essential for the optimal function of numerous enzymes that are involved in mitochondrial energy metabolism. (Wikipedia) Cardiolipin biosynthesis occurs mainly in the mitochondria, but there also exists an alternative synthesis route for CDP-diacylglycerol that takes place in the endoplasmic reticulum. This second route may supplement this pathway. All membrane-localized enzymes are coloured dark green in the image. First, dihydroxyacetone phosphate (or glycerone phosphate) from glycolysis is used by the cytosolic enzyme glycerol-3-phosphate dehydrogenase [NAD(+)] to synthesize sn-glycerol 3-phosphate. Second, the mitochondrial outer membrane enzyme glycerol-3-phosphate acyltransferase esterifies an acyl-group to the sn-1 position of sn-glycerol 3-phosphate to form 1-acyl-sn-glycerol 3-phosphate (lysophosphatidic acid or LPA). Third, the enzyme 1-acyl-sn-glycerol-3-phosphate acyltransferase converts LPA into phosphatidic acid (PA or 1,2-diacyl-sn-glycerol 3-phosphate) by esterifying an acyl-group to the sn-2 position of the glycerol backbone. PA is then transferred to the inner mitochondrial membrane to continue cardiolipin synthesis. Fourth, magnesium-dependent phosphatidate cytidylyltransferase catalyzes the conversion of PA into CDP-diacylglycerol. Fifth, CDP-diacylglycerol--glycerol-3-phosphate 3-phosphatidyltransferase synthesizes phosphatidylglycerophosphate (PGP). Sixth, phosphatidylglycerophosphatase and protein-tyrosine phosphatase dephosphorylates PGP to form phosphatidylglycerol (PG). Last, cardiolipin synthase catalyzes the synthesis of cardiolipin by transferring a phosphatidyl group from a second CDP-diacylglycerol to PG. It requires a divalent metal cation cofactor. Newly synthesized cardiolipins undergo remodeling, a process carried out by the enzyme tafazzin. A mutated tafazzin gene disrupts this post-synthetic remodeling and causes Barth syndrome (BTHS), an X-linked human disease (PMID: 16973164). BTHS patients seem to lack acyl specificity and consequently, many potential cardiolipin species can exist (PMID: 16226238).

Steps:
1. NADH + Dihydroxyacetone phosphate + Hydrogen Ion => NAD + Glycerol 3-phosphate; catalyst: Glycerol-3-phosphate dehydrogenase [NAD(+)], cytoplasmic (GPD1)
2. Isotridecanoyl-CoA + Glycerol 3-phosphate => Coenzyme A + LPA(i-13:0/0:0); catalyst: Glycerol-3-phosphate acyltransferase 1, mitochondrial (GPAM)
3. Isotetracosanoyl-CoA + LPA(i-13:0/0:0) => Coenzyme A + PA(i-13:0/i-24:0); catalyst: 1-acyl-sn-glycerol-3-phosphate acyltransferase epsilon (AGPAT5)
4. Cytidine triphosphate + PA(i-13:0/i-24:0) => CDP-DG(i-13:0/i-24:0) + Pyrophosphate; catalyst: Phosphatidate cytidylyltransferase 2 (CDS2); EC 2.7.7.41
5. CDP-DG(i-13:0/i-24:0) + Glycerol 3-phosphate => Cytidine monophosphate + PGP(i-13:0/i-24:0); catalyst: CDP-diacylglycerol--glycerol-3-phosphate 3-phosphatidyltransferase, mitochondrial (PGS1); EC 2.7.8.5
6. Water + PGP(i-13:0/i-24:0) => PG(i-13:0/i-24:0) + Phosphate; catalyst: Phosphatidylglycerophosphatase and protein-tyrosine phosphatase 1 (PTPMT1)
7. CDP-DG(a-15:0/i-13:0) + PG(i-13:0/i-24:0) => Cytidine monophosphate + CL(i-13:0/i-24:0/a-15:0/i-13:0); catalyst: Cardiolipin synthase (CRLS1)

Linked pathways:
Glycolysis via Dihydroxyacetone phosphate

Proteins:
Phosphatidate cytidylyltransferase 2 (CDS2, O95674); Cardiolipin synthase (CRLS1, Q9UJA2); CDP-diacylglycerol--glycerol-3-phosphate 3-phosphatidyltransferase, mitochondrial (PGS1, Q32NB8); Glycerol-3-phosphate acyltransferase 1, mitochondrial (GPAM, Q9HCL2); Glycerol-3-phosphate dehydrogenase [NAD(+)], cytoplasmic (GPD1, P21695); Phosphatidylglycerophosphatase and protein-tyrosine phosphatase 1 (PTPMT1, Q8WUK0); 1-acyl-sn-glycerol-3-phosphate acyltransferase epsilon (AGPAT5, Q9NUQ2)

Metabolites:
CDP-DG(a-15:0/i-13:0); CDP-DG(i-13:0/i-24:0); CL(i-13:0/i-24:0/a-15:0/i-13:0); Coenzyme A; Cytidine monophosphate; Cytidine triphosphate; Dihydroxyacetone phosphate; Glycerol 3-phosphate; Hydrogen Ion; Isotetracosanoyl-CoA; Isotridecanoyl-CoA; LPA(i-13:0/0:0); NAD; NADH; PA(i-13:0/i-24:0); PG(i-13:0/i-24:0); PGP(i-13:0/i-24:0); Phosphate; Pyrophosphate; Water

References:
PMID 16678169, PMID 21173190, PMID 22409430, PMID 18238778, PMID 16460752, PMID 24549054, PMID 7772607, PMID 14702039, PMID 17974005